Phenylobacterium-zucineum (paromita98/RECONSTRUCTION-OF-GENOME-SCALE-METABOLIC-MODEL): 1,3-dichlorobenzene degradation
Organism: Phenylobacterium zucineum
4 reactions and 1 gene.

1. rxn04646, EC 1.14.12.26
   H+ + O2 + NADH + Trichlorobenzene A -> NAD + 3,4,6-Trichloro-cis-1,2-dihydroxycyclohexa-3,5-diene  (cytosol)
   Genes: NC_011144_1_211762_212964
   KEGG R06831; MetaNetX MNXR110576

2. rxn04671, EC 1.14.12.26
   H+ + O2 + NADH + Chlorobenzene -> NAD + 3-Chloro-cis-1,2-dihydroxycyclohexa-3,5-diene  (cytosol)
   Genes: NC_011144_1_211762_212964
   KEGG R06856; MetaNetX MNXR110595

3. RXN-9853, EC 1.14.12.26
   H+ + O2 + NADH + 1,3-Dichlorobenzene -> NAD + (1R,2S)-3,5-dichlorocyclohexa-3,5-diene-1,2-diol  (cytosol)
   Genes: NC_011144_1_211762_212964

4. RXN-9878, EC 1.14.12.26
   H+ + O2 + NADH + o-Dichlorobenzene -> NAD + (1R,2S)-3,4-dichlorocyclohexa-3,5-diene-1,2-diol  (cytosol)
   Genes: NC_011144_1_211762_212964